Path2Models BMID000000141616: Glycolysis / Gluconeogenesis
Organism: Flavobacterium psychrophilum (strain JIP02/86 / ATCC 49511)
28 reactions and 33 genes.
The model assigns no subsystems; reactions are grouped by the KEGG pathway of their KEGG reaction, so a group may be only a fragment of its pathway. Arrows are two-way because the pipeline did not curate directions.

1. D-fructose-1,6-bisphosphate D-glyceraldehyde-3-phosphate-lyase (glycerone-phosphate-forming) (MNXR2184_i), EC 4.1.2.13
   D-fructofuranose 1,6-bisphosphate(4-) ⇌ D-glyceraldehyde 3-phosphate + glycerone phosphate  (intracellular)
   Genes: FP0323
   KEGG R01068, R01070

2. D-glyceraldehyde-3-phosphate:NAD+ oxidoreductase (phosphorylating) (MNXR2549_i), EC 1.2.1.12, 1.2.1.13, 1.2.1.59
   H(+) + NADH(2-) + 3-phosphonato-D-glyceroyl phosphate(4-) ⇌ D-glyceraldehyde 3-phosphate + NAD(+) + phosphate  (intracellular)
   Genes: FP1217 or FP1470 or FP1613 or MetaCyc_GJEP_2563_MONOMER
   KEGG R01061

3. D-glyceraldehyde-3-phosphate aldose-ketose-isomerase (MNXR5115_i), EC 5.3.1.1
   glycerone phosphate ⇌ D-glyceraldehyde 3-phosphate  (intracellular)
   Genes: FP1429
   KEGG R01015

4. D-glyceraldehyde-3-phosphate:NADP+ oxidoreductase (phosphorylating) (MNXR2550_i), EC 1.2.1.13, 1.2.1.59
   H(+) + 3-phosphonato-D-glyceroyl phosphate(4-) + NADPH ⇌ NADP(+) + D-glyceraldehyde 3-phosphate + phosphate  (intracellular)
   Genes: FP1217 or FP1470 or FP1613
   KEGG R01063

5. Acetaldehyde:NADP+ oxidoreductase (MNXR658_i), EC 1.2.1.3, 1.2.1.4, 1.2.1.5
   H2O + NADP(+) + acetaldehyde ⇌ 2 H(+) + acetate + NADPH  (intracellular)
   Genes: FP0888 or FP2325
   KEGG R00711

6. Acetaldehyde:NAD+ oxidoreductase (MNXR657_i), EC 1.17.1.4, 1.2.1.18, 1.2.1.19, 1.2.1.21, 1.2.1.22, 1.2.1.24, 1.2.1.28, 1.2.1.3, 1.2.1.31, 1.2.1.32, 1.2.1.36, 1.2.1.39, 1.2.1.41, 1.2.1.46, 1.2.1.47, 1.2.1.48, 1.2.1.5, 1.2.1.69, 1.2.1.8, 1.5.1.12
   H2O + acetaldehyde + NAD(+) ⇌ 2 H(+) + NADH(2-) + acetate  (intracellular)
   Genes: FP0888 or FP2325
   KEGG R00710

7. Acetate:CoA ligase (AMP-forming) (MNXR453_i), EC 6.2.1.1
   diphosphate(3-) + AMP + acetyl-CoA(4-) ⇌ CoA + acetate + ATP  (intracellular)
   Genes: FP0942
   KEGG R00235

8. Acetate:CoA ligase (ADP-forming) (MNXR9724_i), EC 6.2.1.13
   CoA + acetate + ATP ⇌ acetyl-CoA(4-) + ADP + phosphate  (intracellular)
   Genes: FP0942
   KEGG R00229

9. acetyl-CoA:enzyme N6-(dihydrolipoyl)lysine S-acetyltransferase (MNXR15075_i), EC 2.3.1.12
   dihydrolipoylprotein + acetyl-CoA(4-) ⇌ CoA + [Dihydrolipoyllysine-residue acetyltransferase] S-acetyldihydrolipoyllysine  (intracellular)
   Genes: FP1384 or FP0337 or FP0706 or FP1385 or FP1735
   KEGG R02569

10. R03270 (MNXR59470_i), EC 1.2.4.1
   H(+) + [Dihydrolipoyllysine-residue acetyltransferase] S-acetyldihydrolipoyllysine + Thiamine diphosphate ⇌ 2-Hydroxyethyl-ThPP + Enzyme N6-(lipoyl)lysine  (intracellular)
   Genes: FP0337 or FP1385 or FP0706 or FP1384 or FP1735
   KEGG R03270

11. pyruvate:thiamin diphosphate acetaldehydetransferase (decarboxylating) (MNXR59103_i), EC 1.2.4.1, 2.2.1.6, 4.1.1.1
   H(+) + H(+) + pyruvate + Thiamine diphosphate ⇌ CO(2) + 2-Hydroxyethyl-ThPP  (intracellular)
   Genes: FP0337 or FP1385 or FP0447 or FP0448 or FP0706 or FP1384 or FP1735 or MetaCyc_GJEP_2424_MONOMER
   KEGG R00014

12. ATP:oxaloacetate carboxy-lyase (transphosphorylating;phosphoenolpyruvate-forming) (MNXR4383_i), EC 4.1.1.49
   CO(2) + ADP + phosphoenolpyruvate ⇌ ATP + oxaloacetate  (intracellular)
   Genes: FP2375
   KEGG R00341

13. GTP:oxaloacetate carboxy-lyase (adding GTP;phosphoenolpyruvate-forming) (MNXR55831_i), EC 4.1.1.32
   H(+) + oxaloacetate + GTP ⇌ CO(2) + GDP(2-) + phosphoenolpyruvate  (intracellular)
   Genes: FP2375
   KEGG R00431

14. pyruvate:ferredoxin 2-oxidoreductase (CoA-acetylating) (MNXR56605_i), EC 1.2.7.-, 1.2.7.1
   H(+) + CO(2) + reduced ferredoxin + acetyl-CoA(4-) ⇌ CoA + oxidized ferredoxin + pyruvate  (intracellular)
   Genes: FP0337 or FP0706 or FP1384 or FP1385 or FP1735
   KEGG R01196

15. ATP:pyruvate 2-O-phosphotransferase (MNXR4545_i), EC 2.7.1.40
   pyruvate + ATP ⇌ H(+) + ADP + phosphoenolpyruvate  (intracellular)
   Genes: FP0204 or FP1409
   KEGG R00200

16. 2-phospho-D-glycerate hydro-lyase (phosphoenolpyruvate-forming) (MNXR1898_i), EC 4.2.1.11
   H2O + phosphoenolpyruvate ⇌ 2-phospho-D-glycerate  (intracellular)
   Genes: FP1309
   KEGG R00658

17. 2-Phospho-D-glycerate 2,3-phosphomutase (MNXR4195_i), EC 5.4.2.1, 5.4.2.4
   3-phospho-D-glycerate ⇌ 2-phospho-D-glycerate  (intracellular)
   Genes: FP2135 or MetaCyc_GJEP_2545_MONOMER
   KEGG R01518

18. ITP:oxaloacetate carboxy-lyase (adding ITP; phosphoenolpyruvate-forming) (MNXR57656_i), EC 4.1.1.32, 4.1.1.49
   H(+) + CO(2) + phosphoenolpyruvate + IDP ⇌ ITP(3-) + oxaloacetate  (intracellular)
   Genes: FP2375
   KEGG R00726

19. enzyme N6-(dihydrolipoyl)lysine:NAD+ oxidoreductase (MNXR60456_i), EC 1.8.1.4
   H(+) + NADH(2-) + Enzyme N6-(lipoyl)lysine ⇌ dihydrolipoylprotein + NAD(+)  (intracellular)
   Genes: FP0706 or FP1735 or FP0590 or FP2408 or FP2409 or FP1028 or FP0337 or FP1384 or FP1385
   KEGG R07618

20. ATP:D-fructose-6-phosphate 1-phosphotransferase (MNXR39694_i), EC 2.7.1.11
   H(+) + D-fructofuranose 1,6-bisphosphate(4-) + ADP ⇌ ATP + beta-D-fructofuranose 6-phosphate(2-)  (intracellular)
   Genes: FP1614 or FP0299 or MetaCyc_GJEP_2819_MONOMER
   KEGG R00756, R04779

21. D-Fructose-1,6-bisphosphate 1-phosphohydrolase (MNXR39683_i), EC 3.1.3.11
   H2O + D-fructofuranose 1,6-bisphosphate(4-) ⇌ beta-D-fructofuranose 6-phosphate(2-) + phosphate  (intracellular)
   Genes: FP0299 or FP1614
   KEGG R00762, R04780

22. alpha-D-Glucose 6-phosphate ketol-isomerase (MNXR35757_i), EC 5.3.1.9
   beta-D-fructofuranose 6-phosphate(2-) ⇌ alpha-D-glucose 6-phosphate(2-)  (intracellular)
   Genes: FP0145
   KEGG R02740

23. alpha-D-Glucose 6-phosphate ketol-isomerase (MNXR6501_i), EC 5.1.3.15, 5.3.1.9
   alpha-D-glucose 6-phosphate(2-) ⇌ beta-D-glucose 6-phosphate(2-)  (intracellular)
   Genes: FP0145
   KEGG R02739

24. D-glucose-6-phosphate aldose-ketose-isomerase (MNXR31472_i), EC 5.3.1.9
   beta-D-fructofuranose 6-phosphate(2-) ⇌ beta-D-glucose 6-phosphate(2-)  (intracellular)
   Genes: FP0145
   KEGG R00771, R03321

25. alpha-D-Glucose 1-phosphate 1,6-phosphomutase (MNXR34277_i), EC 5.4.2.10, 5.4.2.2, 5.4.2.5, 5.4.2.6, 5.4.2.8
   alpha-D-glucose 6-phosphate(2-) ⇌ alpha-D-glucose 1-phosphate(2-)  (intracellular)
   Genes: MetaCyc_GJEP_1508_MONOMER
   KEGG R00959

26. ADP:D-fructose-6-phosphate 1-phosphotransferase (MNXR39702_i), EC 2.7.1.146
   H(+) + AMP + D-fructofuranose 1,6-bisphosphate(4-) ⇌ ADP + beta-D-fructofuranose 6-phosphate(2-)  (intracellular)
   Genes: FP0299 or FP1614
   KEGG R05805, R09084

27. ATP:3-phospho-D-glycerate 1-phosphotransferase (MNXR4189_i), EC 2.7.2.3
   3-phosphonato-D-glyceroyl phosphate(4-) + ADP ⇌ 3-phospho-D-glycerate + ATP  (intracellular)
   Genes: FP0018
   KEGG R01512

28. D-glucose 1-epimerase (MNXR6549_i), EC 5.1.3.3
   beta-D-glucose ⇌ alpha-D-glucose  (intracellular)
   KEGG R01602

Genes: FP0323, FP0888, FP2325, FP0337, FP1385, FP0447, FP0448, FP0706, FP1384, FP1735, MetaCyc_GJEP_2424_MONOMER, FP0204, FP1409, FP1309, FP2135, MetaCyc_GJEP_2545_MONOMER, FP1217, FP1470, FP1613, MetaCyc_GJEP_2563_MONOMER, FP1429, FP1614, FP0299, MetaCyc_GJEP_2819_MONOMER, FP0145, FP0590, FP2408, FP2409, FP1028, FP0018, FP2375, FP0942, MetaCyc_GJEP_1508_MONOMER